Pyruvate metabolism in Escherichia coli O157:H7 str. EDL933
Subsystem of Path2Models BMID000000141006, a genome-scale metabolic model of Escherichia coli O157:H7 str. EDL933. It holds 42 reactions and 61 genes.
The model assigns no subsystems; reactions are grouped by the KEGG pathway of their KEGG reaction, so a group may be only a fragment of its pathway. Arrows are two-way because the pipeline did not curate directions.

reaction | equation | compartment | EC | gene rule | PMID
Acetyl-CoA:acetyl-CoA C-acetyltransferase | CoA + acetoacetyl-CoA(4-) ⇌ 2 acetyl-CoA(4-) | intracellular | 2.3.1.16, 2.3.1.9 | Z4164 | -
acetyl-CoA:enzyme N6-(dihydrolipoyl)lysine S-acetyltransferase | dihydrolipoylprotein + acetyl-CoA(4-) ⇌ CoA + [Dihydrolipoyllysine-residue acetyltransferase] S-acetyldihydrolipoyllysine | intracellular | 2.3.1.12 | Z0125 or Z0124 or Z0126 | -
R03270 | H(+) + [Dihydrolipoyllysine-residue acetyltransferase] S-acetyldihydrolipoyllysine + Thiamine diphosphate ⇌ 2-Hydroxyethyl-ThPP + Enzyme N6-(lipoyl)lysine | intracellular | 1.2.4.1 | Z0124 or Z0125 or Z0126 | -
pyruvate:thiamin diphosphate acetaldehydetransferase (decarboxylating) | H(+) + H(+) + pyruvate + Thiamine diphosphate ⇌ CO(2) + 2-Hydroxyethyl-ThPP | intracellular | 1.2.4.1, 2.2.1.6, 4.1.1.1 | Z0124 or Z0087 or Z0088 or Z5164 or Z5165 or Z5279 or Z5280 or Z0125 or Z0126 | -
ATP:oxaloacetate carboxy-lyase (transphosphorylating;phosphoenolpyruvate-forming) | CO(2) + ADP + phosphoenolpyruvate ⇌ ATP + oxaloacetate | intracellular | 4.1.1.49 | Z4758 or Z5514 | -
(S)-malate:NAD+ oxidoreductase | H(+) + NADH(2-) + oxaloacetate ⇌ NAD(+) + (S)-malate | intracellular | 1.1.1.299, 1.1.1.37, 1.1.1.38 | Z4595 | -
(S)-malate hydro-lyase (fumarate-forming) | H2O + fumarate(2-) ⇌ (S)-malate | intracellular | 4.2.1.2 | Z0887 or Z2614 or Z2615 or Z5724 | -
(S)-malate:NAD+ oxidoreductase (decarboxylating) | NAD(+) + (S)-malate ⇌ NADH(2-) + CO(2) + pyruvate | intracellular | 1.1.1.38, 1.1.1.39, 1.1.1.40, 4.1.1.3 | Z2231 or Z3719 | -
phosphate:oxaloacetate carboxy-lyase (adding phosphate;phosphoenolpyruvate-forming) | H(+) + oxaloacetate + phosphate ⇌ CO(2) + H2O + phosphoenolpyruvate | intracellular | 4.1.1.31 | Z5514 or Z4758 | -
(S)-Malate:NADP+ oxidoreductase(oxaloacetate-decarboxylating) | CO(2) + pyruvate + NADPH ⇌ NADP(+) + (S)-malate | intracellular | 1.1.1.38, 1.1.1.39, 1.1.1.40, 4.1.1.3 | Z3719 | -
(S)-Malate:(acceptor) oxidoreductase | H(+) + FAD + (S)-malate ⇌ H(+) + FADH2 + oxaloacetate | intracellular | 1.1.5.4, 1.1.99.16 | Z3468 | -
(S)-Lactate:oxaloacetate oxidoreductase | pyruvate + (S)-malate ⇌ (S)-lactate + oxaloacetate | intracellular | 1.1.99.7 | Z5032 | -
(S)-lactaldehyde:NAD+ oxidoreductase | H2O + (S)-lactaldehyde + NAD(+) ⇌ 2 H(+) + NADH(2-) + (S)-lactate | intracellular | 1.2.1.-, 1.2.1.21, 1.2.1.22 | Z2306 | -
(S)-Lactate:ferricytochrome-c 2-oxidoreductase | 2 H(+) + pyruvate + 2 ferrocytochrome c ⇌ (S)-lactate + 2 ferricytochrome c | intracellular | 1.1.2.3 | Z5032 | -
(S)-Lactate:NAD+ oxidoreductase | H(+) + NADH(2-) + pyruvate ⇌ (S)-lactate + NAD(+) | intracellular | 1.1.1.27 | Z5032 | -
enzyme N6-(dihydrolipoyl)lysine:NAD+ oxidoreductase | H(+) + NADH(2-) + Enzyme N6-(lipoyl)lysine ⇌ dihydrolipoylprotein + NAD(+) | intracellular | 1.8.1.4 | Z0126 or Z0880 or Z0881 or Z0124 or Z0125 | -
acetaldehyde:NAD+ oxidoreductase (CoA-acetylating) | H(+) + NADH(2-) + acetyl-CoA(4-) ⇌ CoA + acetaldehyde + NAD(+) | intracellular | 1.2.1.10 | Z0450 or Z2016 or Z3711 | -
pyruvaldehyde:NAD+ oxidoreductase | H2O + methylglyoxal + NAD(+) ⇌ 2 H(+) + NADH(2-) + pyruvate | intracellular | 1.2.1.22, 1.2.1.23, 1.2.1.8 | Z2306 | -
(R)-Lactate:NAD+ oxidoreductase | H(+) + NADH(2-) + pyruvate ⇌ (R)-lactate + NAD(+) | intracellular | 1.1.1.28 | Z2329 or Z3382 | -
(R)-S-Lactoylglutathione hydrolase | H(+) + (R)-lactate + glutathione ⇌ (R)-S-lactoylglutathionate(1-) + H2O | intracellular | 3.1.2.6 | Z0236 | -
(R)-S-Lactoylglutathione methylglyoxal-lyase (isomerizing) | methylglyoxal + glutathione ⇌ (R)-S-lactoylglutathionate(1-) | intracellular | 4.4.1.5 | Z2669 | -
(R)-Lactaldehyde:NAD+ oxidoreductase | H(+) + NADH(2-) + methylglyoxal ⇌ NAD(+) + (R)-lactaldehyde | intracellular | 1.1.1.21, 1.1.1.78, 1.1.1.79 | Z1666 | -
ATP:pyruvate 2-O-phosphotransferase | pyruvate + ATP ⇌ H(+) + ADP + phosphoenolpyruvate | intracellular | 2.7.1.40 | Z2704 or Z2906 or Z3781 or Z2731 | -
ATP:pyruvate,water phosphotransferase | H2O + pyruvate + ATP ⇌ 2 H(+) + AMP + phosphoenolpyruvate + phosphate | intracellular | 2.7.9.2 | Z2731 or Z2704 or Z2906 | -
NTP:pyruvate O2-phosphotransferase | pyruvate + ribonucleoside triphosphate ⇌ ribonucleoside diphosphate + phosphoenolpyruvate | intracellular | 2.7.1.40 | Z2704 or Z2906 or Z2731 | -
GTP:oxaloacetate carboxy-lyase (adding GTP;phosphoenolpyruvate-forming) | H(+) + oxaloacetate + GTP ⇌ CO(2) + GDP(2-) + phosphoenolpyruvate | intracellular | 4.1.1.32 | Z4758 or Z5514 | -
pyruvate:ubiquinone oxidoreductase | H2O + pyruvate + Ubiquinone ⇌ CO(2) + acetate + Ubiquinol | intracellular | 1.2.5.1 | Z1105 | -
ATP:acetate phosphotransferase | acetyl phosphate(2-) + ADP ⇌ acetate + ATP | intracellular | 2.7.2.1, 2.7.2.15 | Z3558 | -
ATP:acetate adenylyltransferase | H(+) + acetate + ATP ⇌ diphosphate(3-) + acetyl AMP | intracellular | 6.2.1.1 | Z5668 | -
acetyl adenylate:CoA acetyltransferase | H(+) + AMP + acetyl-CoA(4-) ⇌ CoA + acetyl AMP | intracellular | 6.2.1.1 | Z5668 | -
diphosphate:acetate phosphotransferase | acetyl phosphate(2-) + phosphate ⇌ diphosphate(3-) + acetate | intracellular | 2.7.2.12 | Z3558 | -
Acetyl phosphate phosphohydrolase | H2O + acetyl phosphate(2-) ⇌ H(+) + acetate + phosphate | intracellular | 3.6.1.7 | Z1320 | -
Acetate:CoA ligase (ADP-forming) | CoA + acetate + ATP ⇌ acetyl-CoA(4-) + ADP + phosphate | intracellular | 6.2.1.13 | Z5668 | -
acetyl-CoA:3-methyl-2-oxobutanoate C-acetyltransferase (thioester-hydrolysing, carboxymethyl-forming) | H2O + acetyl-CoA(4-) + 3-methyl-2-oxobutanoate ⇌ H(+) + CoA + (2S)-2-isopropylmalate(2-) | intracellular | 2.3.3.13, 4.1.3.12 | Z0083 | -
acetyl-CoA:phosphate acetyltransferase | CoA + acetyl phosphate(2-) ⇌ acetyl-CoA(4-) + phosphate | intracellular | 2.3.1.8 | Z3559 or Z3714 | -
Acetyl-CoA:formate C-acetyltransferase | CoA + pyruvate ⇌ acetyl-CoA(4-) + formate | intracellular | 1.97.1.4, 2.3.1.54 | Z1046m or Z1248 or Z4466 or Z5507 or Z0124 or Z0125 or Z0126 | -
acetyl-CoA:glyoxylate C-acetyltransferase (thioester-hydrolysing, carboxymethyl-forming) | H2O + acetyl-CoA(4-) + glyoxylate ⇌ H(+) + CoA + (S)-malate | intracellular | 2.3.3.9, 4.1.3.2 | Z5600 | -
(S)-malate:NADP+ oxidoreductase | H(+) + oxaloacetate + NADPH ⇌ NADP(+) + (S)-malate | intracellular | 1.1.1.299, 1.1.1.82 | Z4595 | -
Acetyl-CoA:carbon-dioxide ligase (ADP-forming) | H(+) + malonyl-CoA(5-) + ADP + phosphate ⇌ acetyl-CoA(4-) + ATP + bicarbonate | intracellular | 6.4.1.2 | Z0197 or Z3578 or Z4615 or Z4616 | -
pyruvate:ferredoxin 2-oxidoreductase (CoA-acetylating) | H(+) + CO(2) + reduced ferredoxin + acetyl-CoA(4-) ⇌ CoA + oxidized ferredoxin + pyruvate | intracellular | 1.2.7.-, 1.2.7.1 | Z0124 or Z0125 or Z0126 or Z1046m or Z1248 or Z4466 or Z5507 or Z2332 | -
ITP:oxaloacetate carboxy-lyase (adding ITP; phosphoenolpyruvate-forming) | H(+) + CO(2) + phosphoenolpyruvate + IDP ⇌ ITP(3-) + oxaloacetate | intracellular | 4.1.1.32, 4.1.1.49 | Z4758 or Z5514 | -
Succinate:ubiquinone oxidoreductase | succinate(2-) + Ubiquinone ⇌ Ubiquinol + fumarate(2-) | intracellular | 1.3.5.1 | Z0875 or Z0876 or Z0877 or Z0878 or Z5758 or Z5759 or Z5760 or Z5762 | -

Genes: Z0124, Z0087, Z0088, Z5164, Z5165, Z5279, Z5280, Z0125, Z0126, Z2704, Z2906, Z3781, Z2731, Z0880, Z0881, Z4758, Z5514, Z0887, Z2614, Z2615, Z5724, Z4595, Z4164, Z0083, Z0450, Z2016, Z3711, Z3559, Z3714, Z3558, Z2306, Z2669, Z2329, Z3382, Z0236, Z2231, Z3719, Z1046m, Z1248, Z4466, Z5507, Z3468, Z5600, Z5032, Z1105, Z5668, Z0197, Z3578, Z4615, Z4616, Z1666, Z1320, Z2332, Z0875, Z0876, Z0877, Z0878, Z5758, Z5759, Z5760, Z5762